Fatty acid metabolism - Klebsiella pneumoniae subsp. pneumoniae MGH 78578 (serotype K52)
KEGG pathway kpn01212
Organism: Klebsiella pneumoniae subsp. pneumoniae MGH 78578 (serotype K52) (Prokaryotes > Bacteria > Enterobacteria > Klebsiella)
Projected from a reference pathway through KEGG orthologs, so not all of it need apply to this organism.
Class: Pathway map

Fatty acid biosynthesis, elongation (module M00083, complete in this genome):
Step 1: Acetyl-[acyl-carrier protein] + Malonyl-[acyl-carrier protein] => Acetoacetyl-[acp]. Acetyl-[acyl-carrier protein] + Malonyl-[acyl-carrier protein] <=> Acetoacetyl-[acp] + CO2 + Acyl-carrier protein (R04355, EC 2.3.1.179, 2.3.1.41). Catalysed by 3-oxoacyl-[acyl-carrier-protein] synthase I: fabB (KPN_02713); 3-oxoacyl-[acyl-carrier-protein] synthase II: fabF (KPN_01093), KPN_01777.
Step 2: Acetoacetyl-[acp] => (3R)-3-Hydroxybutanoyl-[acyl-carrier protein]. (3R)-3-Hydroxybutanoyl-[acyl-carrier protein] + NADP+ <=> Acetoacetyl-[acp] + NADPH + H+ (R04533, EC 1.1.1.100). Catalysed by 3-oxoacyl-[acyl-carrier protein] reductase: KPN_00620, fabG (KPN_01091), KPN_01694.
Step 3: (3R)-3-Hydroxybutanoyl-[acyl-carrier protein] => But-2-enoyl-[acyl-carrier protein]. (3R)-3-Hydroxybutanoyl-[acyl-carrier protein] <=> But-2-enoyl-[acyl-carrier protein] + H2O (R04428, EC 4.2.1.59). Catalysed by 3-hydroxyacyl-[acyl-carrier protein] dehydratase / trans-2-decenoyl-[acyl-carrier protein] isomerase: fabA (KPN_00983); 3-hydroxyacyl-[acyl-carrier-protein] dehydratase: fabZ (KPN_00193).
Step 4: But-2-enoyl-[acyl-carrier protein] => Butyryl-[acp]. Butyryl-[acp] + NAD+ <=> But-2-enoyl-[acyl-carrier protein] + NADH + H+ (R04429, EC 1.3.1.9). Catalysed by enoyl-[acyl-carrier protein] reductase I: fabI (KPN_01284). Alternatively: Butyryl-[acp] + NADP+ <=> But-2-enoyl-[acyl-carrier protein] + NADPH + H+ (R04430, EC 1.3.1.10). Catalysed by enoyl-[acyl-carrier protein] reductase I: fabI.
Step 5: Butyryl-[acp] + Malonyl-[acyl-carrier protein] => 3-Oxohexanoyl-[acp]. Butyryl-[acp] + Malonyl-[acyl-carrier protein] <=> 3-Oxohexanoyl-[acp] + CO2 + Acyl-carrier protein (R04952, EC 2.3.1.179, 2.3.1.41). Catalysed by 3-oxoacyl-[acyl-carrier-protein] synthase I: fabB; 3-oxoacyl-[acyl-carrier-protein] synthase II: fabF, KPN_01777.
Step 6: 3-Oxohexanoyl-[acp] => (3R)-3-Hydroxyhexanoyl-[acyl-carrier protein]. (3R)-3-Hydroxyhexanoyl-[acyl-carrier protein] + NADP+ <=> 3-Oxohexanoyl-[acp] + NADPH + H+ (R04953, EC 1.1.1.100). Catalysed by 3-oxoacyl-[acyl-carrier protein] reductase: KPN_00620, fabG, KPN_01694.
Step 7: (3R)-3-Hydroxyhexanoyl-[acyl-carrier protein] => trans-Hex-2-enoyl-[acp]. (3R)-3-Hydroxyhexanoyl-[acyl-carrier protein] <=> trans-Hex-2-enoyl-[acp] + H2O (R04954, EC 4.2.1.59). Catalysed by 3-hydroxyacyl-[acyl-carrier protein] dehydratase / trans-2-decenoyl-[acyl-carrier protein] isomerase: fabA; 3-hydroxyacyl-[acyl-carrier-protein] dehydratase: fabZ.
Step 8: trans-Hex-2-enoyl-[acp] => Hexanoyl-[acp]. Hexanoyl-[acp] + NAD+ <=> trans-Hex-2-enoyl-[acp] + NADH + H+ (R04955, EC 1.3.1.9). Catalysed by enoyl-[acyl-carrier protein] reductase I: fabI. Alternatively: Hexanoyl-[acp] + NADP+ <=> trans-Hex-2-enoyl-[acp] + NADPH + H+ (R04956, EC 1.3.1.10). Catalysed by enoyl-[acyl-carrier protein] reductase I: fabI.
Step 9: Hexanoyl-[acp] + Malonyl-[acyl-carrier protein] => 3-Oxooctanoyl-[acp]. Hexanoyl-[acp] + Malonyl-[acyl-carrier protein] <=> 3-Oxooctanoyl-[acp] + CO2 + Acyl-carrier protein (R04957, EC 2.3.1.179, 2.3.1.41). Catalysed by 3-oxoacyl-[acyl-carrier-protein] synthase I: fabB; 3-oxoacyl-[acyl-carrier-protein] synthase II: fabF, KPN_01777.
Step 10: 3-Oxooctanoyl-[acp] => (3R)-3-Hydroxyoctanoyl-[acyl-carrier protein]. (3R)-3-Hydroxyoctanoyl-[acyl-carrier protein] + NADP+ <=> 3-Oxooctanoyl-[acp] + NADPH + H+ (R04536, EC 1.1.1.100). Catalysed by 3-oxoacyl-[acyl-carrier protein] reductase: KPN_00620, fabG, KPN_01694.
Step 11: (3R)-3-Hydroxyoctanoyl-[acyl-carrier protein] => trans-Oct-2-enoyl-[acp]. (3R)-3-Hydroxyoctanoyl-[acyl-carrier protein] <=> trans-Oct-2-enoyl-[acp] + H2O (R04537, EC 4.2.1.59). Catalysed by 3-hydroxyacyl-[acyl-carrier protein] dehydratase / trans-2-decenoyl-[acyl-carrier protein] isomerase: fabA; 3-hydroxyacyl-[acyl-carrier-protein] dehydratase: fabZ.
Step 12: trans-Oct-2-enoyl-[acp] => Octanoyl-[acp]. Octanoyl-[acp] + NAD+ <=> trans-Oct-2-enoyl-[acp] + NADH + H+ (R04958, EC 1.3.1.9). Catalysed by enoyl-[acyl-carrier protein] reductase I: fabI. Alternatively: Octanoyl-[acp] + NADP+ <=> trans-Oct-2-enoyl-[acp] + NADPH + H+ (R04959, EC 1.3.1.10). Catalysed by enoyl-[acyl-carrier protein] reductase I: fabI.
Step 13: Octanoyl-[acp] + Malonyl-[acyl-carrier protein] => 3-Oxodecanoyl-[acp]. Octanoyl-[acp] + Malonyl-[acyl-carrier protein] <=> 3-Oxodecanoyl-[acp] + CO2 + Acyl-carrier protein (R04960, EC 2.3.1.179, 2.3.1.41). Catalysed by 3-oxoacyl-[acyl-carrier-protein] synthase I: fabB; 3-oxoacyl-[acyl-carrier-protein] synthase II: fabF, KPN_01777.
Step 14: 3-Oxodecanoyl-[acp] => (3R)-3-Hydroxydecanoyl-[acyl-carrier protein]. (3R)-3-Hydroxydecanoyl-[acyl-carrier protein] + NADP+ <=> 3-Oxodecanoyl-[acp] + NADPH (R04534, EC 1.1.1.100). Catalysed by 3-oxoacyl-[acyl-carrier protein] reductase: KPN_00620, fabG, KPN_01694.
Step 15: (3R)-3-Hydroxydecanoyl-[acyl-carrier protein] => trans-Dec-2-enoyl-[acp]. (3R)-3-Hydroxydecanoyl-[acyl-carrier protein] <=> trans-Dec-2-enoyl-[acp] + H2O (R04535, EC 4.2.1.59). Catalysed by 3-hydroxyacyl-[acyl-carrier protein] dehydratase / trans-2-decenoyl-[acyl-carrier protein] isomerase: fabA; 3-hydroxyacyl-[acyl-carrier-protein] dehydratase: fabZ.
Step 16: trans-Dec-2-enoyl-[acp] => Decanoyl-[acp]. Decanoyl-[acp] + NAD+ <=> trans-Dec-2-enoyl-[acp] + NADH + H+ (R04961, EC 1.3.1.9). Catalysed by enoyl-[acyl-carrier protein] reductase I: fabI. Alternatively: Decanoyl-[acp] + NADP+ <=> trans-Dec-2-enoyl-[acp] + NADPH + H+ (R04962, EC 1.3.1.10). Catalysed by enoyl-[acyl-carrier protein] reductase I: fabI.
Step 17: Decanoyl-[acp] + Malonyl-[acyl-carrier protein] => 3-Oxododecanoyl-[acp]. Decanoyl-[acp] + Malonyl-[acyl-carrier protein] <=> 3-Oxododecanoyl-[acp] + CO2 + Acyl-carrier protein (R04963, EC 2.3.1.179, 2.3.1.41). Catalysed by 3-oxoacyl-[acyl-carrier-protein] synthase I: fabB; 3-oxoacyl-[acyl-carrier-protein] synthase II: fabF, KPN_01777.
Step 18: 3-Oxododecanoyl-[acp] => (3R)-3-Hydroxydodecanoyl-[acyl-carrier protein]. (3R)-3-Hydroxydodecanoyl-[acyl-carrier protein] + NADP+ <=> 3-Oxododecanoyl-[acp] + NADPH + H+ (R04964, EC 1.1.1.100). Catalysed by 3-oxoacyl-[acyl-carrier protein] reductase: KPN_00620, fabG, KPN_01694.
Step 19: (3R)-3-Hydroxydodecanoyl-[acyl-carrier protein] => trans-Dodec-2-enoyl-[acp]. (3R)-3-Hydroxydodecanoyl-[acyl-carrier protein] <=> trans-Dodec-2-enoyl-[acp] + H2O (R04965, EC 4.2.1.59). Catalysed by 3-hydroxyacyl-[acyl-carrier protein] dehydratase / trans-2-decenoyl-[acyl-carrier protein] isomerase: fabA; 3-hydroxyacyl-[acyl-carrier-protein] dehydratase: fabZ.
Step 20: trans-Dodec-2-enoyl-[acp] => Dodecanoyl-[acyl-carrier protein]. Dodecanoyl-[acyl-carrier protein] + NAD+ <=> trans-Dodec-2-enoyl-[acp] + NADH + H+ (R04724, EC 1.3.1.9). Catalysed by enoyl-[acyl-carrier protein] reductase I: fabI. Alternatively: Dodecanoyl-[acyl-carrier protein] + NADP+ <=> trans-Dodec-2-enoyl-[acp] + NADPH + H+ (R04725, EC 1.3.1.10). Catalysed by enoyl-[acyl-carrier protein] reductase I: fabI.
Step 21: Dodecanoyl-[acyl-carrier protein] + Malonyl-[acyl-carrier protein] => 3-Oxotetradecanoyl-[acp]. Dodecanoyl-[acyl-carrier protein] + Malonyl-[acyl-carrier protein] <=> 3-Oxotetradecanoyl-[acp] + CO2 + Acyl-carrier protein (R04726, EC 2.3.1.179, 2.3.1.41). Catalysed by 3-oxoacyl-[acyl-carrier-protein] synthase I: fabB; 3-oxoacyl-[acyl-carrier-protein] synthase II: fabF, KPN_01777.
Step 22: 3-Oxotetradecanoyl-[acp] => (3R)-3-Hydroxytetradecanoyl-[acyl-carrier protein]. (3R)-3-Hydroxytetradecanoyl-[acyl-carrier protein] + NADP+ <=> 3-Oxotetradecanoyl-[acp] + NADPH + H+ (R04566, EC 1.1.1.100). Catalysed by 3-oxoacyl-[acyl-carrier protein] reductase: KPN_00620, fabG, KPN_01694.
Step 23: (3R)-3-Hydroxytetradecanoyl-[acyl-carrier protein] => trans-Tetradec-2-enoyl-[acp]. (3R)-3-Hydroxytetradecanoyl-[acyl-carrier protein] <=> trans-Tetradec-2-enoyl-[acp] + H2O (R04568, EC 4.2.1.59). Catalysed by 3-hydroxyacyl-[acyl-carrier protein] dehydratase / trans-2-decenoyl-[acyl-carrier protein] isomerase: fabA; 3-hydroxyacyl-[acyl-carrier-protein] dehydratase: fabZ.
Step 24: trans-Tetradec-2-enoyl-[acp] => Tetradecanoyl-[acp]. Tetradecanoyl-[acp] + NAD+ <=> trans-Tetradec-2-enoyl-[acp] + NADH + H+ (R04966, EC 1.3.1.9). Catalysed by enoyl-[acyl-carrier protein] reductase I: fabI. Alternatively: Tetradecanoyl-[acp] + NADP+ <=> trans-Tetradec-2-enoyl-[acp] + NADPH + H+ (R04967, EC 1.3.1.10). Catalysed by enoyl-[acyl-carrier protein] reductase I: fabI.
Step 25: Tetradecanoyl-[acp] + Malonyl-[acyl-carrier protein] => 3-Oxohexadecanoyl-[acp]. Tetradecanoyl-[acp] + Malonyl-[acyl-carrier protein] <=> 3-Oxohexadecanoyl-[acp] + CO2 + Acyl-carrier protein (R04968, EC 2.3.1.179, 2.3.1.41). Catalysed by 3-oxoacyl-[acyl-carrier-protein] synthase I: fabB; 3-oxoacyl-[acyl-carrier-protein] synthase II: fabF, KPN_01777.
Step 26: 3-Oxohexadecanoyl-[acp] => (3R)-3-Hydroxypalmitoyl-[acyl-carrier protein]. (3R)-3-Hydroxypalmitoyl-[acyl-carrier protein] + NADP+ <=> 3-Oxohexadecanoyl-[acp] + NADPH + H+ (R04543, EC 1.1.1.100). Catalysed by 3-oxoacyl-[acyl-carrier protein] reductase: KPN_00620, fabG, KPN_01694.
Step 27: (3R)-3-Hydroxypalmitoyl-[acyl-carrier protein] => trans-Hexadec-2-enoyl-[acp]. (3R)-3-Hydroxypalmitoyl-[acyl-carrier protein] <=> trans-Hexadec-2-enoyl-[acp] + H2O (R04544, EC 4.2.1.59). Catalysed by 3-hydroxyacyl-[acyl-carrier protein] dehydratase / trans-2-decenoyl-[acyl-carrier protein] isomerase: fabA; 3-hydroxyacyl-[acyl-carrier-protein] dehydratase: fabZ.
Step 28: trans-Hexadec-2-enoyl-[acp] => Hexadecanoyl-[acp]. Hexadecanoyl-[acp] + NAD+ <=> trans-Hexadec-2-enoyl-[acp] + NADH + H+ (R04969, EC 1.3.1.9). Catalysed by enoyl-[acyl-carrier protein] reductase I: fabI. Alternatively: Hexadecanoyl-[acp] + NADP+ <=> trans-Hexadec-2-enoyl-[acp] + NADPH + H+ (R04970, EC 1.3.1.10). Catalysed by enoyl-[acyl-carrier protein] reductase I: fabI.

beta-Oxidation (module M00087, complete in this genome):
Step 1: Palmitoyl-CoA => trans-Hexadec-2-enoyl-CoA. Palmitoyl-CoA + FAD <=> trans-Hexadec-2-enoyl-CoA + FADH2 (R01279, EC 1.3.99.-). Catalysed by acyl-CoA dehydrogenase: fadE (KPN_00235).
Step 2: trans-Hexadec-2-enoyl-CoA <=> (S)-3-Hydroxyhexadecanoyl-CoA. (S)-3-Hydroxyhexadecanoyl-CoA <=> trans-Hexadec-2-enoyl-CoA + H2O (R04738, EC 4.2.1.17). Catalysed by enoyl-CoA hydratase: paaF (KPN_01474); 3-hydroxyacyl-CoA dehydrogenase / enoyl-CoA hydratase / 3-hydroxybutyryl-CoA epimerase: yfcX (KPN_02723); 3-hydroxyacyl-CoA dehydrogenase / enoyl-CoA hydratase / 3-hydroxybutyryl-CoA epimerase / enoyl-CoA isomerase: fadB (KPN_04340).
Step 3: (S)-3-Hydroxyhexadecanoyl-CoA <=> 3-Oxopalmitoyl-CoA. (S)-3-Hydroxyhexadecanoyl-CoA + NAD+ <=> 3-Oxopalmitoyl-CoA + NADH + H+ (R04737, EC 1.1.1.35). Catalysed by 3-hydroxyacyl-CoA dehydrogenase / enoyl-CoA hydratase / 3-hydroxybutyryl-CoA epimerase: yfcX; 3-hydroxyacyl-CoA dehydrogenase / enoyl-CoA hydratase / 3-hydroxybutyryl-CoA epimerase / enoyl-CoA isomerase: fadB.
Step 4: 3-Oxopalmitoyl-CoA <=> Tetradecanoyl-CoA + Acetyl-CoA. Tetradecanoyl-CoA + Acetyl-CoA <=> CoA + 3-Oxopalmitoyl-CoA (R03991, EC 2.3.1.16). Catalysed by acetyl-CoA acyltransferase: yfcY (KPN_02724), fadA (KPN_04339).
Step 5: Tetradecanoyl-CoA => trans-Tetradec-2-enoyl-CoA. Tetradecanoyl-CoA + FAD <=> trans-Tetradec-2-enoyl-CoA + FADH2 (R03990, EC 1.3.99.-). Catalysed by acyl-CoA dehydrogenase: fadE.
Step 6: trans-Tetradec-2-enoyl-CoA <=> (S)-3-Hydroxytetradecanoyl-CoA. (S)-3-Hydroxytetradecanoyl-CoA <=> trans-Tetradec-2-enoyl-CoA + H2O (R04740, EC 4.2.1.17). Catalysed by enoyl-CoA hydratase: paaF; 3-hydroxyacyl-CoA dehydrogenase / enoyl-CoA hydratase / 3-hydroxybutyryl-CoA epimerase: yfcX; 3-hydroxyacyl-CoA dehydrogenase / enoyl-CoA hydratase / 3-hydroxybutyryl-CoA epimerase / enoyl-CoA isomerase: fadB.
Step 7: (S)-3-Hydroxytetradecanoyl-CoA <=> 3-Oxotetradecanoyl-CoA. (S)-3-Hydroxytetradecanoyl-CoA + NAD+ <=> 3-Oxotetradecanoyl-CoA + NADH (R04739, EC 1.1.1.35). Catalysed by 3-hydroxyacyl-CoA dehydrogenase / enoyl-CoA hydratase / 3-hydroxybutyryl-CoA epimerase: yfcX; 3-hydroxyacyl-CoA dehydrogenase / enoyl-CoA hydratase / 3-hydroxybutyryl-CoA epimerase / enoyl-CoA isomerase: fadB.
Step 8: 3-Oxotetradecanoyl-CoA <=> Lauroyl-CoA + Acetyl-CoA. Lauroyl-CoA + Acetyl-CoA <=> CoA + 3-Oxotetradecanoyl-CoA (R03858, EC 2.3.1.16). Catalysed by acetyl-CoA acyltransferase: yfcY, fadA.
Step 9: Lauroyl-CoA => 2-trans-Dodecenoyl-CoA. Lauroyl-CoA + FAD <=> 2-trans-Dodecenoyl-CoA + FADH2 (R03857, EC 1.3.99.-). Catalysed by acyl-CoA dehydrogenase: fadE.
Step 10: 2-trans-Dodecenoyl-CoA <=> (S)-3-Hydroxydodecanoyl-CoA. (S)-3-Hydroxydodecanoyl-CoA <=> 2-trans-Dodecenoyl-CoA + H2O (R04170, EC 4.2.1.17). Catalysed by enoyl-CoA hydratase: paaF; 3-hydroxyacyl-CoA dehydrogenase / enoyl-CoA hydratase / 3-hydroxybutyryl-CoA epimerase: yfcX; 3-hydroxyacyl-CoA dehydrogenase / enoyl-CoA hydratase / 3-hydroxybutyryl-CoA epimerase / enoyl-CoA isomerase: fadB.
Step 11: (S)-3-Hydroxydodecanoyl-CoA <=> 3-Oxododecanoyl-CoA. (S)-3-Hydroxydodecanoyl-CoA + NAD+ <=> 3-Oxododecanoyl-CoA + NADH + H+ (R04741, EC 1.1.1.35). Catalysed by 3-hydroxyacyl-CoA dehydrogenase / enoyl-CoA hydratase / 3-hydroxybutyryl-CoA epimerase: yfcX; 3-hydroxyacyl-CoA dehydrogenase / enoyl-CoA hydratase / 3-hydroxybutyryl-CoA epimerase / enoyl-CoA isomerase: fadB.
Step 12: 3-Oxododecanoyl-CoA <=> Decanoyl-CoA + Acetyl-CoA. Decanoyl-CoA + Acetyl-CoA <=> CoA + 3-Oxododecanoyl-CoA (R04742, EC 2.3.1.16). Catalysed by acetyl-CoA acyltransferase: yfcY, fadA.
Step 13: Decanoyl-CoA => trans-Dec-2-enoyl-CoA. Decanoyl-CoA + FAD <=> trans-Dec-2-enoyl-CoA + FADH2 (R04754, EC 1.3.99.-). Catalysed by acyl-CoA dehydrogenase: fadE.
Step 14: trans-Dec-2-enoyl-CoA <=> (S)-Hydroxydecanoyl-CoA. (S)-Hydroxydecanoyl-CoA <=> trans-Dec-2-enoyl-CoA + H2O (R04744, EC 4.2.1.17). Catalysed by enoyl-CoA hydratase: paaF; 3-hydroxyacyl-CoA dehydrogenase / enoyl-CoA hydratase / 3-hydroxybutyryl-CoA epimerase: yfcX; 3-hydroxyacyl-CoA dehydrogenase / enoyl-CoA hydratase / 3-hydroxybutyryl-CoA epimerase / enoyl-CoA isomerase: fadB.
Step 15: (S)-Hydroxydecanoyl-CoA <=> 3-Oxodecanoyl-CoA. Reaction R04743. No gene is listed for this step.
Step 16: 3-Oxodecanoyl-CoA <=> Octanoyl-CoA + Acetyl-CoA. Octanoyl-CoA + Acetyl-CoA <=> CoA + 3-Oxodecanoyl-CoA (R03778, EC 2.3.1.16). Catalysed by acetyl-CoA acyltransferase: yfcY, fadA.
Step 17: Octanoyl-CoA => trans-Oct-2-enoyl-CoA. Octanoyl-CoA + FAD <=> trans-Oct-2-enoyl-CoA + FADH2 (R03777, EC 1.3.99.-). Catalysed by acyl-CoA dehydrogenase: fadE.
Step 18: trans-Oct-2-enoyl-CoA <=> (S)-3-Hydroxyoctanoyl-CoA. (S)-3-Hydroxyoctanoyl-CoA <=> trans-Oct-2-enoyl-CoA + H2O (R04746, EC 4.2.1.17). Catalysed by enoyl-CoA hydratase: paaF; 3-hydroxyacyl-CoA dehydrogenase / enoyl-CoA hydratase / 3-hydroxybutyryl-CoA epimerase: yfcX; 3-hydroxyacyl-CoA dehydrogenase / enoyl-CoA hydratase / 3-hydroxybutyryl-CoA epimerase / enoyl-CoA isomerase: fadB.
Step 19: (S)-3-Hydroxyoctanoyl-CoA <=> 3-Oxooctanoyl-CoA. (S)-3-Hydroxyoctanoyl-CoA + NAD+ <=> 3-Oxooctanoyl-CoA + NADH + H+ (R04745, EC 1.1.1.35). Catalysed by 3-hydroxyacyl-CoA dehydrogenase / enoyl-CoA hydratase / 3-hydroxybutyryl-CoA epimerase: yfcX; 3-hydroxyacyl-CoA dehydrogenase / enoyl-CoA hydratase / 3-hydroxybutyryl-CoA epimerase / enoyl-CoA isomerase: fadB.
Step 20: 3-Oxooctanoyl-CoA <=> Hexanoyl-CoA + Acetyl-CoA. Hexanoyl-CoA + Acetyl-CoA <=> CoA + 3-Oxooctanoyl-CoA (R04747, EC 2.3.1.16). Catalysed by acetyl-CoA acyltransferase: yfcY, fadA.
Step 21: Hexanoyl-CoA => trans-Hex-2-enoyl-CoA. Hexanoyl-CoA + FAD <=> trans-Hex-2-enoyl-CoA + FADH2 (R04751, EC 1.3.99.-). Catalysed by acyl-CoA dehydrogenase: fadE.
Step 22: trans-Hex-2-enoyl-CoA <=> (S)-Hydroxyhexanoyl-CoA. (S)-Hydroxyhexanoyl-CoA <=> trans-Hex-2-enoyl-CoA + H2O (R04749, EC 4.2.1.17). Catalysed by enoyl-CoA hydratase: paaF; 3-hydroxyacyl-CoA dehydrogenase / enoyl-CoA hydratase / 3-hydroxybutyryl-CoA epimerase: yfcX; 3-hydroxyacyl-CoA dehydrogenase / enoyl-CoA hydratase / 3-hydroxybutyryl-CoA epimerase / enoyl-CoA isomerase: fadB.
Step 23: (S)-Hydroxyhexanoyl-CoA <=> 3-Oxohexanoyl-CoA. (S)-Hydroxyhexanoyl-CoA + NAD+ <=> 3-Oxohexanoyl-CoA + NADH + H+ (R04748, EC 1.1.1.35). Catalysed by 3-hydroxyacyl-CoA dehydrogenase / enoyl-CoA hydratase / 3-hydroxybutyryl-CoA epimerase: yfcX; 3-hydroxyacyl-CoA dehydrogenase / enoyl-CoA hydratase / 3-hydroxybutyryl-CoA epimerase / enoyl-CoA isomerase: fadB.
Step 24: 3-Oxohexanoyl-CoA <=> Butanoyl-CoA + Acetyl-CoA. Acetyl-CoA + Butanoyl-CoA <=> CoA + 3-Oxohexanoyl-CoA (R01177, EC 2.3.1.16, 2.3.1.9). Catalysed by acetyl-CoA C-acetyltransferase: KPN_01693, KPN_02055, yqeF (KPN_03268); acetyl-CoA acyltransferase: yfcY, fadA.
Step 25: Butanoyl-CoA <=> Crotonoyl-CoA. Butanoyl-CoA + FAD <=> FADH2 + Crotonoyl-CoA (R01175, EC 1.3.99.-). Catalysed by acyl-CoA dehydrogenase: fadE.
Step 26: Crotonoyl-CoA <=> (S)-3-Hydroxybutanoyl-CoA. (S)-3-Hydroxybutanoyl-CoA <=> Crotonoyl-CoA + H2O (R03026, EC 4.2.1.17). Catalysed by enoyl-CoA hydratase: paaF; 3-hydroxyacyl-CoA dehydrogenase / enoyl-CoA hydratase / 3-hydroxybutyryl-CoA epimerase: yfcX; 3-hydroxyacyl-CoA dehydrogenase / enoyl-CoA hydratase / 3-hydroxybutyryl-CoA epimerase / enoyl-CoA isomerase: fadB.
Step 27: (S)-3-Hydroxybutanoyl-CoA <=> Acetoacetyl-CoA. (S)-3-Hydroxybutanoyl-CoA + NAD+ <=> Acetoacetyl-CoA + NADH + H+ (R01975, EC 1.1.1.35). Catalysed by 3-hydroxyacyl-CoA dehydrogenase / enoyl-CoA hydratase / 3-hydroxybutyryl-CoA epimerase: yfcX; 3-hydroxyacyl-CoA dehydrogenase / enoyl-CoA hydratase / 3-hydroxybutyryl-CoA epimerase / enoyl-CoA isomerase: fadB.
Step 28: Acetoacetyl-CoA <=> Acetyl-CoA. 2 Acetyl-CoA <=> CoA + Acetoacetyl-CoA (R00238, EC 2.3.1.16, 2.3.1.9). Catalysed by acetyl-CoA C-acetyltransferase: KPN_01693, KPN_02055, yqeF; acetyl-CoA acyltransferase: yfcY, fadA.

Fatty acid biosynthesis, initiation (module M00082, complete in this genome):
Step 1: Acetyl-CoA => Malonyl-CoA. ATP + Acetyl-CoA + HCO3- <=> ADP + Orthophosphate + Malonyl-CoA (R00742, EC 6.4.1.2). Catalysed by acetyl-CoA carboxylase, biotin carboxylase subunit: accC (KPN_03665); acetyl-CoA carboxylase carboxyl transferase subunit alpha: accA (KPN_00198); acetyl-CoA carboxylase carboxyl transferase subunit beta: accD (KPN_02706); acetyl-CoA carboxylase biotin carboxyl carrier protein: accB (KPN_03664).
Step 2: Malonyl-CoA => Malonyl-[acyl-carrier protein]. Malonyl-CoA + Acyl-carrier protein <=> CoA + Malonyl-[acyl-carrier protein] (R01626, EC 2.3.1.39). Catalysed by [acyl-carrier-protein] S-malonyltransferase: fabD (KPN_01090).
Step 3: From the substrate of step 1: Acetyl-CoA => Acetyl-[acyl-carrier protein]. Reaction R01624. No gene is listed for this step.
Step 4: Acetyl-[acyl-carrier protein] + Malonyl-[acyl-carrier protein] => Acetoacetyl-[acp]. Reaction R04355 (fabB, fabF, KPN_01777), as in step 1 of module M00083.
Alternative to steps 3-4: Acetyl-CoA + Malonyl-[acyl-carrier protein] => Acetoacetyl-[acp]. Acetyl-CoA + Malonyl-[acyl-carrier protein] <=> Acetoacetyl-[acp] + CoA + CO2 (R10707, EC 2.3.1.180). Catalysed by 3-oxoacyl-[acyl-carrier-protein] synthase III: fabH (KPN_01089).

Further reactions:
Hexadecanoic acid => Palmitoyl-CoA. ATP + Hexadecanoic acid + CoA <=> AMP + Palmitoyl-CoA + Diphosphate (R01280, EC 6.2.1.3). Catalysed by long-chain-fatty-acid---CoA ligase: fadD (KPN_02322).
Hexadecanoyl-[acp] => 3-Oxostearoyl-[acp]. Hexadecanoyl-[acp] + Malonyl-[acyl-carrier protein] <=> 3-Oxostearoyl-[acp] + Acyl-carrier protein + CO2 (R07762, EC 2.3.1.179, 2.3.1.41). Catalysed by 3-oxoacyl-[acyl-carrier-protein] synthase I: fabB; 3-oxoacyl-[acyl-carrier-protein] synthase II: fabF, KPN_01777.
3-Oxostearoyl-[acp] => (3R)-3-Hydroxyoctadecanoyl-[acyl-carrier protein]. 3-Oxostearoyl-[acp] + NADPH + H+ <=> (3R)-3-Hydroxyoctadecanoyl-[acyl-carrier protein] + NADP+ (R07763, EC 1.1.1.100). Catalysed by 3-oxoacyl-[acyl-carrier protein] reductase: KPN_00620, fabG, KPN_01694.
(3R)-3-Hydroxyoctadecanoyl-[acyl-carrier protein] => (2E)-Octadecenoyl-[acp]. (3R)-3-Hydroxyoctadecanoyl-[acyl-carrier protein] <=> (2E)-Octadecenoyl-[acp] + H2O (R07764, EC 2.3.1.-, 4.2.1.-). Catalysed by 3-hydroxyacyl-[acyl-carrier-protein] dehydratase: fabZ.
(2E)-Octadecenoyl-[acp] => Octadecanoyl-[acyl-carrier protein]. (2E)-Octadecenoyl-[acp] + NADH + H+ <=> Octadecanoyl-[acyl-carrier protein] + NAD+ (R07765, EC 1.3.1.9). Catalysed by enoyl-[acyl-carrier protein] reductase I: fabI.

Modules complete in this genome:
beta-Oxidation, acyl-CoA synthesis (M00086)
Fatty acid biosynthesis, initiation (M00082)
Fatty acid biosynthesis, elongation (M00083)
beta-Oxidation (M00087)
